Propanoate metabolism in Salmonella enterica subsp enterica serovar Enteritidis str 639016 6
Subsystem of AGORA2 Salmonella enterica subsp enterica serovar Enteritidis str 639016 6, a genome-scale metabolic model of Salmonella enterica subsp enterica serovar Enteritidis str 639016 6, version 2.01. It holds 11 reactions and 17 genes.

- (S)-propane-1,2-diol → H2O + Propanal in the cytosol. S Propane 1 2 diol dehydratase (EC 4.2.1.28), encoded by SEEE0166_RS38520 or SEEE0166_RS38530 or SEEE0166_RS38525. MetaNetX MNXR7633.
- Acetoacetate + ATP + CoA → Acetoacetyl-CoA + AMP + Diphosphate in the cytosol. Acetoacetyl Coenzyme A:Acetate Coa-Transferase (EC 6.2.1.16), encoded by SEEE0166_RS32835 and unknown gene. Rhea 16120; KEGG R01357; MetaNetX MNXR95136.
- 2-Oxobutanoate + CoA → Formate + Propanoyl-CoA in the cytosol. 2-Oxobutanoate formate lyase (EC 2.3.1.54), encoded by (SEEE0166_RS33195 or SEEE0166_RS24840 or SEEE0166_RS42735 or SEEE0166_RS31195) or SEEE0166_RS24840. MetaNetX MNXR3938.
- H2O + Oxaloacetate + Propanoyl-CoA → 2-methylcitrate(3-) + CoA + H+ in the cytosol. 2-Methylcitrate Synthase (EC 2.3.3.5), encoded by SEEE0166_RS44730. Rhea 23783; KEGG R00931; MetaNetX MNXR101417.
- 2-methylcitrate(3-) → (Z)-but-2-ene-1,2,3-tricarboxylate + H2O in the cytosol. 2-methylcitrate dehydratase (EC 4.2.1.79), encoded by SEEE0166_RS44735. MetaNetX MNXR33677.
- (Z)-but-2-ene-1,2,3-tricarboxylate + H2O → (2S,3R)-3-hydroxybutane-1,2,3-tricarboxylate in the cytosol. 2-methylisocitrate dehydratase (EC 4.2.1.99), no gene assigned.
- (2S,3R)-3-hydroxybutane-1,2,3-tricarboxylate ⇌ Pyruvate + Succinate in the cytosol. methylisocitrate lyase (EC 4.1.3.30), encoded by SEEE0166_RS44725. MetaNetX MNXR3442.
- phosphate + Propanoyl-CoA → CoA + Propanoyl phosphate in the cytosol. Phosphate acetyltransferase (EC 2.3.1.8), encoded by SEEE0166_RS27490. MetaNetX MNXR4501.
- ADP + Propanoyl phosphate ⇌ ATP + Propionate in the cytosol. Propionate kinase (EC 2.7.2.1), encoded by (SEEE0166_RS27495 or SEEE0166_RS24845) or SEEE0166_RS24845 or SEEE0166_RS38600. MetaNetX MNXR4375.
- ATP + CoA + Propionate → ADP + phosphate + Propanoyl-CoA in the cytosol. Acetate Coenzyme A Ligase (ADP-Forming) (EC 6.2.1.13), encoded by SEEE0166_RS44740 and SEEE0166_RS30760. MetaNetX MNXR95221.
- ATP + CoA + Propionate → AMP + Propanoyl-CoA + Diphosphate in the cytosol. Acetyl Coenzyme A Synthase (Propionate) (EC 6.2.1.17), encoded by SEEE0166_RS44740. MetaNetX MNXR95222.